poly(ribitol phosphate) wall teichoic acid biosynthesis I (B. subtilis) in an organism or community that the file does not name
Subsystem of filtered-Reactions.tbl (DriesClose/Validation-PaRMMoSaHN), a genome-scale metabolic model of an organism or community that the file does not name. It holds 8 reactions and 22 genes.

- H2O + ATP => Phosphate + H+ + ADP in the cytosol. ATP phosphohydrolase (protein-secreting) (EC 7.1.2.2, 3.6.3.14), encoded by (KDHFCO_10065 and KDHFCO_10075) or KDHFCO_01420 or KDHFCO_01425 or KDHFCO_01725 or KDHFCO_01730 or KDHFCO_06260 or KDHFCO_06265 or KDHFCO_06510 or KDHFCO_08035 or KDHFCO_08250 or KDHFCO_08415 or KDHFCO_09605 or KDHFCO_09630 or KDHFCO_09810 or KDHFCO_09815 or KDHFCO_10050 or KDHFCO_10265.
- H2O + UDP-N-acetylglucosamine => UDP + N-Acetyl-D-mannosamine in the cytosol. UDP-N-acetyl-D-glucosamine 2-epimerase (EC 5.1.3.14), encoded by KDHFCO_06320 or KDHFCO_06325 or KDHFCO_06330.
- UDP-N-acetylglucosamine <=> UDP-N-acetyl-D-mannosamine in the cytosol. UDP-N-acetyl-D-glucosamine 2-epimerase (EC 5.1.3.14), encoded by KDHFCO_06320 or KDHFCO_06325 or KDHFCO_06330.
- H2O + UDP-N-acetyl-D-mannosamine => UDP + N-Acetyl-D-mannosamine in the cytosol. N-acetyl-D-mannosamine N-acetylmannosaminohydrolase (EC 5.1.3.14), encoded by KDHFCO_06320 or KDHFCO_06325 or KDHFCO_06330.
- Prenol-45n teichoic acid + Peptidoglycan polymer (n-1 subunits) <=> H+ + Undecaprenylphosphate + glycerol teichoic acid (n=45), linked, unsubstituted in the cytosol. Teichoic acid (unsubstituted) export (EC 7.5.2.4, 3.6.3.40), encoded by KDHFCO_08415.
- UDP-N-acetylglucosamine + Undecaprenylphosphate <=> UMP + Undecaprenyl diphospho N-acetyl-glucosamine in the cytosol. UDP-N-acetyl-D-glucosamine:undecaprenyl-phosphate N-acetyl-D-glucosamine phosphotransferase (EC 2.7.8.33), encoded by KDHFCO_10255.
- Peptidoglycan polymer (n-1 subunits) + Prenol-45n teichoic acid-glucose substituted <=> H+ + Undecaprenylphosphate + glycerol teichoic acid (n=45), linked, glucose substituted in the cytosol. Teichoic acid (glucose substituted) export (EC 7.5.2.4, 3.6.3.40), encoded by KDHFCO_08415.
- Peptidoglycan polymer (n-1 subunits) + Prenol-45n teichoic acid-alanine substituted <=> H+ + Undecaprenylphosphate + glycerol teichoic acid (n=45), linked, D-ala substituted in the cytosol. Teichoic acid (D-alanine substituted) export (EC 7.5.2.4, 3.6.3.40), encoded by KDHFCO_08415.

Genes: KDHFCO_10065, KDHFCO_10075, KDHFCO_01420, KDHFCO_01425, KDHFCO_01725, KDHFCO_01730, KDHFCO_06260, KDHFCO_06265, KDHFCO_06510, KDHFCO_08035, KDHFCO_08250, KDHFCO_08415, KDHFCO_09605, KDHFCO_09630, KDHFCO_09810, KDHFCO_09815, KDHFCO_10050, KDHFCO_10265, KDHFCO_06320, KDHFCO_06325, KDHFCO_06330, KDHFCO_10255